Phenylalanine metabolism in an organism or community that the file does not name
Subsystem of iCTH669 (jonathanrsr/ChE-411-Project), a genome-scale metabolic model of an organism or community that the file does not name. It holds 5 reactions and 4 genes.
The model file names no subsystems; reactions are grouped by the subsystem or pathway that their identifiers have in BiGG, VMH, KEGG or MetaCyc, so a group may be only a fragment of its pathway.

reaction | equation | compartment | EC | gene rule | PMID
NBAH: N-Benzoylglycine amidohydrolase | Benzoate_c + Glycine_c → Hippurate_c + H2O_c | cytosol | 3.5.1.32 | GenBank_amidohydrolase_Clo1313_2731 | -
HADCPCOAHL: (3S)-3-hydroxyacyl-CoA hydro-lyase | 5-Carboxy-2-pentenoyl-CoA + H2O_c ⇌ 3S 3 Hydroxyadipyl CoA c + H plus c | cytosol | 4.2.1.17 | GenBank_Enoyl__CoA_hydratase/isomerase_Clo1313_2312 | -
SALCCM: S-Adenosyl-L-methionine:caffeoyl-CoA 3-O-methyltransferase | S Adenosyl L methionine c + Caffeoyl CoA c ⇌ S Adenosyl homocysteine c + Feruloyl CoA c + H plus c | cytosol | 2.1.1.104 | GenBank_O__methyltransferase_family_3_Clo1313_1206 | -
PPROR: phenylpropanoate:NAD+ delta2-oxidoreductase | E Cinnamate c + H plus c + NADH_c ⇌ NAD_c + Phenylpropanoate_c | cytosol | 1.3.1.31 | GenBank_NADH:flavin_oxidoreductase/NADH_oxidase_Clo1313_0542 | -
PAL: L-phenylalanine ammonia-lyase (trans-cinnamate-forming) | L Phenylalanine c → E Cinnamate c + NH3_c | cytosol | 4.3.1.24, 4.3.1.25 | - | -

Genes: GenBank_amidohydrolase_Clo1313_2731, GenBank_O__methyltransferase_family_3_Clo1313_1206, GenBank_NADH:flavin_oxidoreductase/NADH_oxidase_Clo1313_0542, GenBank_Enoyl__CoA_hydratase/isomerase_Clo1313_2312